Novobiocin biosynthesis in Bifidobacterium longum subsp. longum KACC 91563
Subsystem of Path2Models BMID000000141018, a genome-scale metabolic model of Bifidobacterium longum subsp. longum KACC 91563. It holds 2 reactions and 3 genes.
The model assigns no subsystems; reactions are grouped by the KEGG pathway of their KEGG reaction, so a group may be only a fragment of its pathway. Arrows are two-way because the pipeline did not curate directions.

- 2-oxoglutarate + L-tyrosine zwitterion <=> 3-(4-hydroxyphenyl)pyruvate + L-glutamate in the intracellular. L-tyrosine:2-oxoglutarate aminotransferase (EC 2.6.1.1, 2.6.1.5, 2.6.1.57, 2.6.1.9), encoded by BLNIAS_01525 or BLNIAS_00952.
- prephenate + NAD(+) <=> NADH(2-) + CO(2) + 3-(4-hydroxyphenyl)pyruvate in the intracellular. Prephenate:NAD+ oxidoreductase(decarboxylating) (EC 1.3.1.12, 1.3.1.43, 1.3.1.52), encoded by BLNIAS_01084.

Genes: BLNIAS_01525, BLNIAS_00952, BLNIAS_01084